Path2Models BMID000000142122: Sulfur metabolism
Organism: Desulfurococcus fermentans DSM 16532
2 reactions and 2 genes.
The model assigns no subsystems; reactions are grouped by the KEGG pathway of their KEGG reaction, so a group may be only a fragment of its pathway. Arrows are two-way because the pipeline did not curate directions.

1. O3-acetyl-L-serine:hydrogen-sulfide 2-amino-2-carboxyethyltransferase (MNXR30965_i), EC 2.5.1.47, 2.5.1.49, 2.5.1.65, 4.2.99.8
   acetate + L-cysteine zwitterion <-> O-acetyl-L-serine zwitterion + hydrogen sulfide  (intracellular)
   Genes: DESFE_RS01905 [Desfe_0378]

2. adenosine 3',5'-bisphosphate,sulfite:oxidized-thioredoxin oxidoreductase (3'-phosphoadenosine-5'-phosphosulfate -forming) (MNXR4102_i), EC 1.8.4.8
   H(+) + thioredoxin disulfide + adenosine 3',5'-bisphosphate + HSO(3)(-) <-> thioredoxin + 3'-phosphoadenosine-5'-phosphosulfate  (intracellular)
   Genes: DESFE_RS06495 [Desfe_1290]

Genes: DESFE_RS01905, DESFE_RS06495